AGORA 1.03 Citrobacter amalonaticus Y19: Nucleotide salvage pathway
Organism: Citrobacter amalonaticus Y19
4 reactions and 4 genes.

reaction | equation | compartment | EC | gene rule | PMID
Adenine Phosphoribosyltransferase | Adenine + 5-Phospho-alpha-D-ribose 1-diphosphate => AMP + Diphosphate | cytosol | 2.4.2.7, 2.4.2.8 | g.240294.CDS.1157 | -
Guanine Phosphoribosyltransferase | Guanine + 5-Phospho-alpha-D-ribose 1-diphosphate => GMP + Diphosphate | cytosol | 2.4.2.22, 2.4.2.7, 2.4.2.8 | g.240294.CDS.3700 or g.240294.CDS.1351 | -
Hypoxanthine Phosphoribosyltransferase (Hypoxanthine) | Hypoxanthine + 5-Phospho-alpha-D-ribose 1-diphosphate => IMP + Diphosphate | cytosol | 2.4.2.8 | g.240294.CDS.3700 | -
uracil phosphoribosyltransferase | 5-Phospho-alpha-D-ribose 1-diphosphate + uracil => Diphosphate + UMP | cytosol | 2.4.2.9 | g.240294.CDS.1144 and unknown gene | -